1328.20 (emmamglass/ProbioticsAndWomensHealth): Glycine, serine and threonine metabolism
Organism: Streptococcus anginosus
12 reactions and 16 genes.
The model file names no subsystems; reactions are grouped by the subsystem or pathway that their identifiers have in BiGG, VMH, KEGG or MetaCyc, so a group may be only a fragment of its pathway.
The model names genes by KEGG entries, such as sang:SAIN_0256. These are probably homologs, not this organism's own genes.

1. Aspartate Kinase (rxn27724_c), EC 2.7.2.4
   ATP + L-Aspartate <=> 4-Phospho-L-aspartate + ADP  (cytosol)
   Genes: sang:SAIN_0256

2. Aspartate-Semialdehyde Dehydrogenase (rxn33374_c), EC 1.2.1.11
   NADPH + H+ + 4-Phospho-L-aspartate <=> L-Aspartate4-semialdehyde + NADP + Phosphate  (cytosol)
   Genes: kci:CKCE_0405 or sans:DK43_04650

3. Homoserine Dehydrogenase (rxn27933_c), EC 1.1.1.3
   NAD + L-Homoserine <=> NADH + H+ + L-Aspartate4-semialdehyde  (cytosol)
   Genes: spei:EHW89_04960

4. Homoserine Dehydrogenase (rxn27932_c), EC 1.1.1.3
   NADP + L-Homoserine <=> NADPH + H+ + L-Aspartate4-semialdehyde  (cytosol)
   Genes: spei:EHW89_04960

5. L-O-Phosphoserine phosphohydrolase (rxn30983_c), EC 3.1.3.3
   phosphoserine + H2O => Phosphate + L-Serine  (cytosol)
   Genes: tki:TKV_c12640 or dai:Desaci_3078 or sang:SAIN_0714

6. Tryptophan Synthase (rxn33994_c), EC 4.2.1.20
   L-Serine + Indoleglycerol phosphate <=> H2O + L-Tryptophan + Glyceraldehyde3-phosphate  (cytosol)
   Genes: sang:SAIN_0432

7. 5,10-Methylenetetrahydrofolate:glycine hydroxymethyltransferase (rxn38130_c), EC 2.1.2.1
   Tetrahydrofolate + L-Serine <=> Glycine + 5-10-Methylenetetrahydrofolate + H2O  (cytosol)
   Genes: sang:SAIN_0937

8. L-Serine Ammonia-Lyase (rxn32961_c), EC 4.2.1.13, 4.3.1.17, 4.3.1.19
   L-Serine => NH3 + Pyruvate  (cytosol)
   Genes: sang:SAIN_1813 or sang:SAIN_1812

9. ATP:L-homoserine O-phosphotransferase (rxn38153_c), EC 2.7.1.39
   L-Homoserine + ATP => O-Phospho-L-homoserine + ADP + H+  (cytosol)
   Genes: sang:SAIN_1048

10. O-Phospho-L-homoserine phospho-lyase (adding water) (rxn31088_c), EC 4.2.3.1, 4.2.99.2
   H2O + O-Phospho-L-homoserine => L-Threonine + Phosphate  (cytosol)
   Genes: sang:SAIN_0105

11. R09800 (rxn16641_c), EC 3.5.4.44
   Ectoine + H2O <=> (2S)-2-acetamido-4-aminobutanoate  (cytosol)
   Genes: gtn:GTNG_2272 or aqt:FN924_17770

12. dihydrolipoylprotein:NAD+ oxidoreductase (rxn30386_c), EC 1.8.1.4
   Dihydrolipolprotein + NAD <=> Lipoylprotein + NADH + H+  (cytosol)
   Genes: sans:DK43_05535